A KEGG organism pathway
Organism: Pantoea sp. SO10 (Prokaryotes > Bacteria > Enterobacteria > Pantoea)
Derived from the reference map by orthology, which does not show that the pathway is active here.

Reaction sequence 1:
Step 1: D-Glyceraldehyde 3-phosphate + Pyruvate <=> 1-Deoxy-D-xylulose 5-phosphate. Pyruvate + D-Glyceraldehyde 3-phosphate <=> 1-Deoxy-D-xylulose 5-phosphate + CO2 (R05636, EC 2.2.1.7). Catalysed by 1-deoxy-D-xylulose-5-phosphate synthase: FCN45_04705.
Step 2: 1-Deoxy-D-xylulose 5-phosphate => 2-C-Methyl-D-erythritol 4-phosphate. 2-C-Methyl-D-erythritol 4-phosphate + NADP+ <=> 1-Deoxy-D-xylulose 5-phosphate + NADPH + H+ (R05688, EC 1.1.1.267). Catalysed by 1-deoxy-D-xylulose-5-phosphate reductoisomerase: ispC (FCN45_03825).
Step 3: 2-C-Methyl-D-erythritol 4-phosphate => 4-(Cytidine 5'-diphospho)-2-C-methyl-D-erythritol. 2-C-Methyl-D-erythritol 4-phosphate + CTP <=> 4-(Cytidine 5'-diphospho)-2-C-methyl-D-erythritol + Diphosphate (R05633, EC 2.7.7.60). Catalysed by 2-C-methyl-D-erythritol 4-phosphate cytidylyltransferase: ispD (FCN45_14915).
Step 4: 4-(Cytidine 5'-diphospho)-2-C-methyl-D-erythritol => 2-Phospho-4-(cytidine 5'-diphospho)-2-C-methyl-D-erythritol. 4-(Cytidine 5'-diphospho)-2-C-methyl-D-erythritol + ATP <=> 2-Phospho-4-(cytidine 5'-diphospho)-2-C-methyl-D-erythritol + ADP (R05634, EC 2.7.1.148). Catalysed by 4-diphosphocytidyl-2-C-methyl-D-erythritol kinase: ispE (FCN45_11320).
Step 5: 2-Phospho-4-(cytidine 5'-diphospho)-2-C-methyl-D-erythritol => 2-C-Methyl-D-erythritol 2,4-cyclodiphosphate. 2-Phospho-4-(cytidine 5'-diphospho)-2-C-methyl-D-erythritol <=> 2-C-Methyl-D-erythritol 2,4-cyclodiphosphate + CMP (R05637, EC 4.6.1.12). Catalysed by 2-C-methyl-D-erythritol 2,4-cyclodiphosphate synthase: ispF (FCN45_14910).
Step 6: 2-C-Methyl-D-erythritol 2,4-cyclodiphosphate => 1-Hydroxy-2-methyl-2-butenyl 4-diphosphate. 2-C-Methyl-D-erythritol 2,4-cyclodiphosphate + 2 Reduced ferredoxin <=> 1-Hydroxy-2-methyl-2-butenyl 4-diphosphate + H2O + 2 Oxidized ferredoxin (R08689, EC 1.17.7.1). Catalysed by (E)-4-hydroxy-3-methylbut-2-enyl-diphosphate synthase: ispG (FCN45_14230). Alternatively: 1-Hydroxy-2-methyl-2-butenyl 4-diphosphate + H2O + Oxidized flavodoxin <=> 2-C-Methyl-D-erythritol 2,4-cyclodiphosphate + Reduced flavodoxin (R10859, EC 1.17.7.3). Catalysed by (E)-4-hydroxy-3-methylbut-2-enyl-diphosphate synthase: ispG.
Step 7: 1-Hydroxy-2-methyl-2-butenyl 4-diphosphate => Isopentenyl diphosphate. 1-Hydroxy-2-methyl-2-butenyl 4-diphosphate + 2 Reduced ferredoxin + 2 H+ <=> Isopentenyl diphosphate + 2 Oxidized ferredoxin + H2O (R05884, EC 1.17.7.4). Catalysed by 4-hydroxy-3-methylbut-2-en-1-yl diphosphate reductase: ispH (FCN45_03205).
Step 8: Isopentenyl diphosphate <=> Dimethylallyl diphosphate (R01123, EC 5.3.3.2). Catalysed by isopentenyl-diphosphate Delta-isomerase: FCN45_06245.

Reaction sequence 2:
Step 1: Dimethylallyl diphosphate + Isopentenyl diphosphate => Geranyl diphosphate. Dimethylallyl diphosphate + Isopentenyl diphosphate <=> Diphosphate + Geranyl diphosphate (R01658, EC 2.5.1.1). Catalysed by farnesyl diphosphate synthase: ispA (FCN45_04710); geranylgeranyl diphosphate synthase, type II: FCN45_21435.
Step 2: Geranyl diphosphate + Isopentenyl diphosphate => trans,trans-Farnesyl diphosphate. Geranyl diphosphate + Isopentenyl diphosphate <=> Diphosphate + trans,trans-Farnesyl diphosphate (R02003, EC 2.5.1.10). Catalysed by farnesyl diphosphate synthase: ispA; geranylgeranyl diphosphate synthase, type II: FCN45_21435.
Step 3: trans,trans-Farnesyl diphosphate + Isopentenyl diphosphate => Geranylgeranyl diphosphate. trans,trans-Farnesyl diphosphate + Isopentenyl diphosphate <=> Diphosphate + Geranylgeranyl diphosphate (R02061, EC 2.5.1.29). Catalysed by geranylgeranyl diphosphate synthase, type II: FCN45_21435.

Further reactions:
* trans-Anhydromevalonate 5-phosphate => Isopentenyl phosphate. trans-Anhydromevalonate 5-phosphate <=> Isopentenyl phosphate + CO2 (R12895, EC 4.1.1.126). Catalysed by flavin prenyltransferase: FCN45_13340.
* 1-Hydroxy-2-methyl-2-butenyl 4-diphosphate => Dimethylallyl diphosphate. Dimethylallyl diphosphate + 2 Oxidized ferredoxin + H2O <=> 1-Hydroxy-2-methyl-2-butenyl 4-diphosphate + 2 Reduced ferredoxin + 2 H+ (R08210, EC 1.17.7.4). Catalysed by 4-hydroxy-3-methylbut-2-en-1-yl diphosphate reductase: ispH.
* trans,trans-Farnesyl diphosphate => di-trans,poly-cis-Undecaprenyl diphosphate. trans,trans-Farnesyl diphosphate + 8 Isopentenyl diphosphate <=> di-trans,poly-cis-Undecaprenyl diphosphate + 8 Diphosphate (R06447, EC 2.5.1.31). Catalysed by undecaprenyl diphosphate synthase: ispU (FCN45_03830).
* trans,trans-Farnesyl diphosphate => all-trans-Octaprenyl diphosphate. trans,trans-Farnesyl diphosphate + 5 Isopentenyl diphosphate <=> all-trans-Octaprenyl diphosphate + 5 Diphosphate (R09248, EC 2.5.1.90). Catalysed by octaprenyl-diphosphate synthase: ispB (FCN45_02365).

Compounds on the reference map, across all species:
Pyruvate; Acetyl-CoA; D-Glyceraldehyde 3-phosphate; Isopentenyl diphosphate; Dimethylallyl diphosphate; Acetoacetyl-CoA; Geranyl diphosphate; Geranylgeranyl diphosphate; (S)-3-Hydroxy-3-methylglutaryl-CoA; (R)-Mevalonate; trans,trans-Farnesyl diphosphate; (R)-5-Phosphomevalonate; (2E,6E)-Farnesol; (R)-5-Diphosphomevalonate; all-trans-Hexaprenyl diphosphate; cis-1,4-Polyisoprene; 2-trans,6-trans-Farnesal; all-trans-Nonaprenyl diphosphate; all-trans-Octaprenyl diphosphate; all-trans-Heptaprenyl diphosphate; Protein C-terminal S-farnesyl-L-cysteine; di-trans,poly-cis-Undecaprenyl diphosphate; Protein C-terminal S-farnesyl-L-cysteine methyl ester; Phytyl diphosphate; ditrans,polycis-Polyprenyl diphosphate; Polyprenol; 2-C-Methyl-D-erythritol 4-phosphate; 4-(Cytidine 5'-diphospho)-2-C-methyl-D-erythritol; 2-Phospho-4-(cytidine 5'-diphospho)-2-C-methyl-D-erythritol; 1-Deoxy-D-xylulose 5-phosphate; 2-C-Methyl-D-erythritol 2,4-cyclodiphosphate; 1-Hydroxy-2-methyl-2-butenyl 4-diphosphate; Isoprene; 2-cis,6-trans-Farnesyl diphosphate; all-trans-Decaprenyl diphosphate; trans,octacis-Decaprenyl diphosphate; Farnesylcysteine; 2-cis,6-cis-Farnesyl diphosphate; tritrans,heptacis-Undecaprenyl diphosphate; trans,polycis-Polyprenyl diphosphate; S-Farnesyl protein; trans,trans-Farnesyl phosphate; Isopentenyl phosphate; (R)-Mevalonate 3-phosphate; (R)-Mevalonate 3,5-bisphosphate; trans-Anhydromevalonate 5-phosphate

This pathway is Terpenoid backbone biosynthesis - Pantoea sp. SO10.
KEGG pathway pans00900
Class: Metabolism > Metabolism of terpenoids and polyketides

Terpenoids, also known as isoprenoids, are a large class of natural products consisting of isoprene (C5) units. There are two biosynthetic pathways, the mevalonate pathway and the non-mevalonate pathway or the MEP/DOXP pathway, for the terpenoid building blocks: isopentenyl diphosphate (IPP) and dimethylallyl diphosphate (DMAPP). The action of prenyltransferases then generates higher-order building blocks: geranyl diphosphate (GPP), farsenyl diphosphate (FPP), and geranylgeranyl diphosphate (GGPP), which are the precursors of monoterpenoids (C10), sesquiterpenoids (C15), and diterpenoids (C20), respectively. Condensation of these building blocks gives rise to the precursors of sterols (C30) and carotenoids (C40). The MEP/DOXP pathway is absent in higher animals and fungi, but in green plants the MEP/DOXP and mevalonate pathways co-exist in separate cellular compartments. The MEP/DOXP pathway, operating in the plastids, is responsible for the formation of essential oil monoterpenes and linalyl acetate, some sesquiterpenes, diterpenes, and carotenoids and phytol. The mevalonate pathway, operating in the cytosol, gives rise to triterpenes, sterols, and most sesquiterpenes.

Modules complete in this genome:
* C10-C20 isoprenoid biosynthesis, bacteria (M00364)
* C5 isoprenoid biosynthesis, non-mevalonate pathway (M00096)

Related pathways:
* Glycolysis / Gluconeogenesis; Ubiquinone and other terpenoid-quinone biosynthesis; Cysteine and methionine metabolism; Carotenoid biosynthesis
